Cardiolipin Biosynthesis CL(a-13:0/14:0/i-21:0/i-24:0) (SMP0675605)

Organism: Rattus norvegicus
Category: Metabolite Pathway / Metabolic
Propagated by homology from SMP0230878

Description:
Cardiolipin (CL) is an important component of the inner mitochondrial membrane where it constitutes about 20% of the total lipid composition. It is essential for the optimal function of numerous enzymes that are involved in mitochondrial energy metabolism (Wikipedia). Cardiolipin biosynthesis occurs mainly in the mitochondria, but there also exists an alternative synthesis route for CDP-diacylglycerol that takes place in the endoplasmic reticulum. This second route may supplement this pathway. All membrane-localized enzymes are coloured dark green in the image. First, dihydroxyacetone phosphate (or glycerone phosphate) from glycolysis is used by the cytosolic enzyme glycerol-3-phosphate dehydrogenase [NAD(+)] to synthesize sn-glycerol 3-phosphate. Second, the mitochondrial outer membrane enzyme glycerol-3-phosphate acyltransferase esterifies an acyl-group to the sn-1 position of sn-glycerol 3-phosphate to form 1-acyl-sn-glycerol 3-phosphate (lysophosphatidic acid or LPA). Third, the enzyme 1-acyl-sn-glycerol-3-phosphate acyltransferase converts LPA into phosphatidic acid (PA or 1,2-diacyl-sn-glycerol 3-phosphate) by esterifying an acyl-group to the sn-2 position of the glycerol backbone. PA is then transferred to the inner mitochondrial membrane to continue cardiolipin synthesis. Fourth, magnesium-dependent phosphatidate cytidylyltransferase catalyzes the conversion of PA into CDP-diacylglycerol. Fifth, CDP-diacylglycerol--glycerol-3-phosphate 3-phosphatidyltransferase synthesizes phosphatidylglycerophosphate (PGP). Sixth, phosphatidylglycerophosphatase and protein-tyrosine phosphatase dephosphorylates PGP to form phosphatidylglycerol (PG). Last, cardiolipin synthase catalyzes the synthesis of cardiolipin by transferring a phosphatidyl group from a second CDP-diacylglycerol to PG. It requires a divalent metal cation cofactor.

References:
PMID 15057822, PMID 22673903, PMID 15489334, PMID 15632090